# De Novo Triacylglycerol Biosynthesis TG(i-20:0/i-18:0/i-15:0) (SMP0040554, PW041458)

Organism: Homo sapiens
Category: Metabolic

## Description
A triglyceride (TG, triacylglycerol, TAG, or triacylglyceride) is an ester derived from glycerol and three fatty acids. Triglycerides are the main constituents of body fat in humans and other animals, as well as vegetable fat. They are also present in the blood to enable the bidirectional transference of adipose fat and blood glucose from the liver, and are a major component of human skin oils. (Wikipedia) De novo biosynthesis of triglycerides is also known as the phosphatidic acid pathway, and it is mainly associated with the liver and adipose tissue. All membrane-localized enzymes are coloured dark green in the image. First, dihydroxyacetone phosphate (or glycerone phosphate) from glycolysis is used by the cytosolic enzyme glycerol-3-phosphate dehydrogenase [NAD(+)] to synthesize sn-glycerol 3-phosphate. Second, the mitochondrial outer membrane enzyme glycerol-3-phosphate acyltransferase esterifies an acyl-group to the sn-1 position of sn-glycerol 3-phosphate to form 1-acyl-sn-glycerol 3-phosphate (lysophosphatidic acid or LPA). The next three steps are localized to the endoplasmic reticulum membrane. The enzyme 1-acyl-sn-glycerol-3-phosphate acyltransferase converts LPA into phosphatidic acid (1,2-diacyl-sn-glycerol 3-phosphate) by esterifying an acyl-group to the sn-2 position of the glycerol backbone. Next, magnesium-dependent phosphatidate phosphatase catalyzes the conversion of phosphatidic acid into diacylglycerol. Last, the enzyme diacylglycerol O-acyltransferase synthesizes triacylglycerol from diacylglycerol and a fatty acyl-CoA.

## Reactions
1. NADH + Dihydroxyacetone phosphate + Hydrogen Ion => NAD + Glycerol 3-phosphate; catalysed by Glycerol-3-phosphate dehydrogenase [NAD(+)], cytoplasmic (GPD1)
2. Isoeicosanoyl-CoA + Glycerol 3-phosphate => Coenzyme A + LPA(i-20:0/0:0); catalysed by Glycerol-3-phosphate acyltransferase 1, mitochondrial (GPAM)
3. LPA(i-20:0/0:0) + Isooctadecanoyl-CoA => Coenzyme A + PA(i-20:0/i-18:0); catalysed by 1-acyl-sn-glycerol-3-phosphate acyltransferase alpha (AGPAT1)
4. Water + PA(i-20:0/i-18:0) => DG(i-20:0/i-18:0/0:0) + Phosphate; catalysed by Phosphatidate phosphatase LPIN1 (LPIN1)
5. Isopentadecanoyl-CoA + DG(i-20:0/i-18:0/0:0) => Coenzyme A + TG(i-20:0/i-18:0/i-15:0); catalysed by Diacylglycerol O-acyltransferase 1 (DGAT1)

## Linked pathways
Glycolysis via Dihydroxyacetone phosphate

## Proteins
Glycerol-3-phosphate acyltransferase 1, mitochondrial (GPAM, Q9HCL2); Glycerol-3-phosphate dehydrogenase [NAD(+)], cytoplasmic (GPD1, P21695); 1-acyl-sn-glycerol-3-phosphate acyltransferase alpha (AGPAT1, Q99943); Diacylglycerol O-acyltransferase 1 (DGAT1, O75907); Phosphatidate phosphatase LPIN1 (LPIN1, Q14693)

## Metabolites
Coenzyme A; DG(i-20:0/i-18:0/0:0); Dihydroxyacetone phosphate; Glycerol 3-phosphate; Hydrogen Ion; Isoeicosanoyl-CoA; Isooctadecanoyl-CoA; Isopentadecanoyl-CoA; LPA(i-20:0/0:0); NAD; NADH; PA(i-20:0/i-18:0); Phosphate; TG(i-20:0/i-18:0/i-15:0); Water

## References
PMID 18238778, PMID 21873652, PMID 16214399, PMID 8944226, PMID 24549054, PMID 7772607, PMID 14702039, PMID 17974005